Lu2021-Genome scale metabolic models for yeast species of clade Pichiaceae (rpazuki/Organisms-Of-Interest): Porphyrin and chlorophyll metabolism
Organism: an organism or community that the file does not name
13 reactions and 12 genes.

- H+ + L-glycine + succinyl-CoA => 5-aminolevulinate + CO2 + CoA in the mitochondrion. 5-aminolevulinate synthase (EC 2.3.1.37), encoded by YDR232W.
- ATP + L-glutamate + tRNA(Glu) => AMP + diphosphate + Glu-tRNA(Glu) in the cytoplasm. glutamyl-tRNA synthetase (EC 6.1.1.17), encoded by YGL245W.
- ATP + L-glutamate + tRNA(Glu) => AMP + diphosphate + Glu-tRNA(Glu) in the mitochondrion. glutamyl-tRNA synthetase (EC 6.1.1.17), encoded by YOL033W. PMID 7607232.
- 2 5-aminolevulinate => H+ + 2 H2O + porphobilinogen in the cytoplasm. porphobilinogen synthase (EC 4.2.1.24), encoded by YGL040C.
- 3 oxygen + 2 protoporphyrinogen => 6 H2O + 2 protoporphyrin in the mitochondrion. protoporphyrinogen oxidase (EC 1.3.3.4), encoded by YER014W.
- iron(2+) + protoporphyrin => ferroheme b + 2 H+ in the mitochondrion. ferrochelatase (EC 4.99.1.1), encoded by YOR176W.
- farnesyl diphosphate + ferroheme b + H2O => diphosphate + heme o in the mitochondrion. Heme O synthase (EC 2.5.1.-), encoded by YPL172C. PMID 11788607.
- preuroporphyrinogen => H2O + uroporphyrinogen III in the cytoplasm. uroporphyrinogen-III synthase (EC 4.2.1.75), encoded by YOR278W.
- 4 H+ + uroporphyrinogen III => 4 CO2 + coproporphyrinogen III in the cytoplasm. uroporphyrinogen decarboxylase (uroporphyrinogen III) (EC 4.1.1.37), encoded by YDR047W.
- coproporphyrinogen III + 2 H+ + oxygen => 2 CO2 + 2 H2O + protoporphyrinogen in the cytoplasm. coproporphyrinogen oxidase (O2 required) (EC 1.3.3.3), encoded by YDR044W.
- 2 S-adenosyl-L-methionine + uroporphyrinogen III => H+ + precorrin-2 + 2 S-adenosyl-L-homocysteine in the cytoplasm. uroporphyrinogen methyltransferase (EC 2.1.1.107), encoded by YKR069W.
- NAD + precorrin-2 => H+ + NADH + sirohydrochlorin in the cytoplasm. sirohydrochlorin dehydrogenase (EC 1.3.1.76, 4.99.1.4), encoded by YBR213W. PMID 11980703.
- iron(2+) + sirohydrochlorin => 3 H+ + siroheme in the cytoplasm. sirohydrochlorin ferrochetalase (EC 1.3.1.76, 4.99.1.4), encoded by YBR213W. PMID 11980703.

Genes: YDR232W, YDR044W, YOR176W, YGL245W, YOL033W, YPL172C, YGL040C, YER014W, YBR213W, YDR047W, YKR069W, YOR278W